Transport [ce, erm] in Saccharomyces cerevisiae S288C
Subsystem of Model Exported from COBRA Toolbox (hongzhonglu/yeast_GEM_multi_omics_analysis), a genome-scale metabolic model of Saccharomyces cerevisiae S288C. It holds 60 reactions and 2 genes.

1. 1-phosphatidyl-1D-myo-inositol (1-16:0, 2-16:1) transport, ER membrane-cell envelope
   1-phosphatidyl-1D-myo-inositol (1-16:0, 2-16:1) (s_3118) <-> 1-phosphatidyl-1D-myo-inositol (1-16:0, 2-16:1) (s_3323)  (cytoplasm)

2. 1-phosphatidyl-1D-myo-inositol (1-16:1, 2-16:1) transport, ER membrane-cell envelope
   1-phosphatidyl-1D-myo-inositol (1-16:1, 2-16:1) (s_3119) <-> 1-phosphatidyl-1D-myo-inositol (1-16:1, 2-16:1) (s_3326)  (cytoplasm)

3. 1-phosphatidyl-1D-myo-inositol (1-18:0, 2-16:1) transport, ER membrane-cell envelope
   1-phosphatidyl-1D-myo-inositol (1-18:0, 2-16:1) (s_3120) <-> 1-phosphatidyl-1D-myo-inositol (1-18:0, 2-16:1) (s_3328)  (cytoplasm)

4. 1-phosphatidyl-1D-myo-inositol (1-18:1, 2-16:1) transport, ER membrane-cell envelope
   1-phosphatidyl-1D-myo-inositol (1-18:1, 2-16:1) (s_3121) <-> 1-phosphatidyl-1D-myo-inositol (1-18:1, 2-16:1) (s_3330)  (cytoplasm)

5. 1-phosphatidyl-1D-myo-inositol (1-16:0, 2-18:1) transport, ER membrane-cell envelope
   1-phosphatidyl-1D-myo-inositol (1-16:0, 2-18:1) (s_3122) <-> 1-phosphatidyl-1D-myo-inositol (1-16:0, 2-18:1) (s_3332)  (cytoplasm)

6. 1-phosphatidyl-1D-myo-inositol (1-16:1, 2-18:1) transport, ER membrane-cell envelope
   1-phosphatidyl-1D-myo-inositol (1-16:1, 2-18:1) (s_3123) <-> 1-phosphatidyl-1D-myo-inositol (1-16:1, 2-18:1) (s_3334)  (cytoplasm)

7. 1-phosphatidyl-1D-myo-inositol (1-18:0, 2-18:1) transport, ER membrane-cell envelope
   1-phosphatidyl-1D-myo-inositol (1-18:0, 2-18:1) (s_3124) <-> 1-phosphatidyl-1D-myo-inositol (1-18:0, 2-18:1) (s_3336)  (cytoplasm)

8. 1-phosphatidyl-1D-myo-inositol (1-18:1, 2-18:1) transport, ER membrane-cell envelope
   1-phosphatidyl-1D-myo-inositol (1-18:1, 2-18:1) (s_3125) <-> 1-phosphatidyl-1D-myo-inositol (1-18:1, 2-18:1) (s_3338)  (cytoplasm)

9. phosphatidylcholine (1-16:0, 2-16:1) transport, ER membrane-cell envelope
   phosphatidylcholine (1-16:0, 2-16:1) (s_3207) <-> phosphatidylcholine (1-16:0, 2-16:1) (s_3448)  (cytoplasm)

10. phosphatidylcholine (1-16:1, 2-16:1) transport, ER membrane-cell envelope
   phosphatidylcholine (1-16:1, 2-16:1) (s_3208) <-> phosphatidylcholine (1-16:1, 2-16:1) (s_3452)  (cytoplasm)

11. phosphatidylcholine (1-18:0, 2-16:1) transport, ER membrane-cell envelope
   phosphatidylcholine (1-18:0, 2-16:1) (s_3209) <-> phosphatidylcholine (1-18:0, 2-16:1) (s_3454)  (cytoplasm)

12. phosphatidylcholine (1-18:1, 2-16:1) transport, ER membrane-cell envelope
   phosphatidylcholine (1-18:1, 2-16:1) (s_3210) <-> phosphatidylcholine (1-18:1, 2-16:1) (s_3456)  (cytoplasm)

13. phosphatidylcholine (1-16:0, 2-18:1) transport, ER membrane-cell envelope
   phosphatidylcholine (1-16:0, 2-18:1) (s_3211) <-> phosphatidylcholine (1-16:0, 2-18:1) (s_3458)  (cytoplasm)

14. phosphatidylcholine (1-16:1, 2-18:1) transport, ER membrane-cell envelope
   phosphatidylcholine (1-16:1, 2-18:1) (s_3212) <-> phosphatidylcholine (1-16:1, 2-18:1) (s_3460)  (cytoplasm)

15. phosphatidylcholine (1-18:0, 2-18:1) transport, ER membrane-cell envelope
   phosphatidylcholine (1-18:0, 2-18:1) (s_3213) <-> phosphatidylcholine (1-18:0, 2-18:1) (s_3461)  (cytoplasm)

16. phosphatidylcholine (1-18:1, 2-18:1) transport, ER membrane-cell envelope
   phosphatidylcholine (1-18:1, 2-18:1) (s_3214) <-> phosphatidylcholine (1-18:1, 2-18:1) (s_3462)  (cytoplasm)

17. phosphatidylethanolamine (1-16:0, 2-16:1) transport, ER membrane-cell envelope
   phosphatidylethanolamine (1-16:0, 2-16:1) (s_3181) <-> phosphatidylethanolamine (1-16:0, 2-16:1) (s_3465)  (cytoplasm)
   Genes: DRS2 [YAL026C]

18. phosphatidylethanolamine (1-16:1, 2-16:1) transport, ER membrane-cell envelope
   phosphatidylethanolamine (1-16:1, 2-16:1) (s_3185) <-> phosphatidylethanolamine (1-16:1, 2-16:1) (s_3467)  (cytoplasm)
   Genes: DRS2 [YAL026C]

19. phosphatidylethanolamine (1-18:0, 2-16:1) transport, ER membrane-cell envelope
   phosphatidylethanolamine (1-18:0, 2-16:1) (s_3187) <-> phosphatidylethanolamine (1-18:0, 2-16:1) (s_3469)  (cytoplasm)
   Genes: DRS2 [YAL026C]

20. phosphatidylethanolamine (1-18:1, 2-16:1) transport, ER membrane-cell envelope
   phosphatidylethanolamine (1-18:1, 2-16:1) (s_3189) <-> phosphatidylethanolamine (1-18:1, 2-16:1) (s_3471)  (cytoplasm)
   Genes: DRS2 [YAL026C]

21. phosphatidylethanolamine (1-16:0, 2-18:1) transport, ER membrane-cell envelope
   phosphatidylethanolamine (1-16:0, 2-18:1) (s_3191) <-> phosphatidylethanolamine (1-16:0, 2-18:1) (s_3473)  (cytoplasm)
   Genes: DRS2 [YAL026C]

22. phosphatidylethanolamine (1-16:1, 2-18:1) transport, ER membrane-cell envelope
   phosphatidylethanolamine (1-16:1, 2-18:1) (s_3193) <-> phosphatidylethanolamine (1-16:1, 2-18:1) (s_3474)  (cytoplasm)
   Genes: DRS2 [YAL026C]

23. phosphatidylethanolamine (1-18:0, 2-18:1) transport, ER membrane-cell envelope
   phosphatidylethanolamine (1-18:0, 2-18:1) (s_3195) <-> phosphatidylethanolamine (1-18:0, 2-18:1) (s_3475)  (cytoplasm)
   Genes: DRS2 [YAL026C]

24. phosphatidylethanolamine (1-18:1, 2-18:1) transport, ER membrane-cell envelope
   phosphatidylethanolamine (1-18:1, 2-18:1) (s_3197) <-> phosphatidylethanolamine (1-18:1, 2-18:1) (s_3476)  (cytoplasm)
   Genes: DRS2 [YAL026C]

25. phosphatidyl-L-serine (1-16:0, 2-16:1) transport, ER membrane-cell envelope
   phosphatidyl-L-serine (1-16:0, 2-16:1) (s_3109) <-> phosphatidyl-L-serine (1-16:0, 2-16:1) (s_3478)  (cytoplasm)
   Genes: NEO1 [YIL048W]

26. phosphatidyl-L-serine (1-16:1, 2-16:1) transport, ER membrane-cell envelope
   phosphatidyl-L-serine (1-16:1, 2-16:1) (s_3110) <-> phosphatidyl-L-serine (1-16:1, 2-16:1) (s_3480)  (cytoplasm)
   Genes: NEO1 [YIL048W]

27. phosphatidyl-L-serine (1-18:0, 2-16:1) transport, ER membrane-cell envelope
   phosphatidyl-L-serine (1-18:0, 2-16:1) (s_3111) <-> phosphatidyl-L-serine (1-18:0, 2-16:1) (s_3482)  (cytoplasm)
   Genes: NEO1 [YIL048W]

28. phosphatidyl-L-serine (1-18:1, 2-16:1) transport, ER membrane-cell envelope
   phosphatidyl-L-serine (1-18:1, 2-16:1) (s_3112) <-> phosphatidyl-L-serine (1-18:1, 2-16:1) (s_3484)  (cytoplasm)
   Genes: NEO1 [YIL048W]

29. phosphatidyl-L-serine (1-16:0, 2-18:1) transport, ER membrane-cell envelope
   phosphatidyl-L-serine (1-16:0, 2-18:1) (s_3113) <-> phosphatidyl-L-serine (1-16:0, 2-18:1) (s_3486)  (cytoplasm)
   Genes: NEO1 [YIL048W]

30. phosphatidyl-L-serine (1-16:1, 2-18:1) transport, ER membrane-cell envelope
   phosphatidyl-L-serine (1-16:1, 2-18:1) (s_3114) <-> phosphatidyl-L-serine (1-16:1, 2-18:1) (s_3487)  (cytoplasm)
   Genes: NEO1 [YIL048W]

31. phosphatidyl-L-serine (1-18:0, 2-18:1) transport, ER membrane-cell envelope
   phosphatidyl-L-serine (1-18:0, 2-18:1) (s_3115) <-> phosphatidyl-L-serine (1-18:0, 2-18:1) (s_3488)  (cytoplasm)
   Genes: NEO1 [YIL048W]

32. phosphatidyl-L-serine (1-18:1, 2-18:1) transport, ER membrane-cell envelope
   phosphatidyl-L-serine (1-18:1, 2-18:1) (s_3116) <-> phosphatidyl-L-serine (1-18:1, 2-18:1) (s_3489)  (cytoplasm)
   Genes: NEO1 [YIL048W]

33. lignoceric acid transport, cell envelope-ER membrane
   lignoceric acid (s_2864) <-> lignoceric acid (s_2869)  (cytoplasm)

34. cerotic acid transport, cell envelope-ER membrane
   cerotic acid (s_2866) <-> cerotic acid (s_2870)  (cytoplasm)

35. phosphatidate (1-16:0, 2-16:1) transport, cell envelope-ER membrane
   phosphatidate (1-16:0, 2-16:1) (s_3527) <-> phosphatidate (1-16:0, 2-16:1) (s_2954)  (cytoplasm)

36. phosphatidate (1-16:1, 2-16:1) transport, cell envelope-ER membrane
   phosphatidate (1-16:1, 2-16:1) (s_3528) <-> phosphatidate (1-16:1, 2-16:1) (s_2956)  (cytoplasm)

37. phosphatidate (1-18:0, 2-16:1) transport, cell envelope-ER membrane
   phosphatidate (1-18:0, 2-16:1) (s_3529) <-> phosphatidate (1-18:0, 2-16:1) (s_2958)  (cytoplasm)

38. phosphatidate (1-18:1, 2-16:1) transport, cell envelope-ER membrane
   phosphatidate (1-18:1, 2-16:1) (s_3530) <-> phosphatidate (1-18:1, 2-16:1) (s_2960)  (cytoplasm)

39. phosphatidate (1-16:0, 2-18:1) transport, cell envelope-ER membrane
   phosphatidate (1-16:0, 2-18:1) (s_3531) <-> phosphatidate (1-16:0, 2-18:1) (s_2955)  (cytoplasm)

40. phosphatidate (1-16:1, 2-18:1) transport, cell envelope-ER membrane
   phosphatidate (1-16:1, 2-18:1) (s_3532) <-> phosphatidate (1-16:1, 2-18:1) (s_2957)  (cytoplasm)

41. phosphatidate (1-18:0, 2-18:1) transport, cell envelope-ER membrane
   phosphatidate (1-18:0, 2-18:1) (s_3533) <-> phosphatidate (1-18:0, 2-18:1) (s_2959)  (cytoplasm)

42. phosphatidate (1-18:1, 2-18:1) transport, cell envelope-ER membrane
   phosphatidate (1-18:1, 2-18:1) (s_3534) <-> phosphatidate (1-18:1, 2-18:1) (s_2961)  (cytoplasm)

43. 1-phosphatidyl-1D-myo-inositol 4-phosphate (1-16:0, 2-16:1) transport, cell envelope-ER membrane
   1-phosphatidyl-1D-myo-inositol 4-phosphate (1-16:0, 2-16:1) (s_3325) <-> 1-phosphatidyl-1D-myo-inositol 4-phosphate (1-16:0, 2-16:1) (s_3584)  (cytoplasm)

44. 1-phosphatidyl-1D-myo-inositol 4-phosphate (1-16:1, 2-16:1) transport, cell envelope-ER membrane
   1-phosphatidyl-1D-myo-inositol 4-phosphate (1-16:1, 2-16:1) (s_3327) <-> 1-phosphatidyl-1D-myo-inositol 4-phosphate (1-16:1, 2-16:1) (s_3585)  (cytoplasm)

45. 1-phosphatidyl-1D-myo-inositol 4-phosphate (1-18:0, 2-16:1) transport, cell envelope-ER membrane
   1-phosphatidyl-1D-myo-inositol 4-phosphate (1-18:0, 2-16:1) (s_3329) <-> 1-phosphatidyl-1D-myo-inositol 4-phosphate (1-18:0, 2-16:1) (s_3586)  (cytoplasm)

46. 1-phosphatidyl-1D-myo-inositol 4-phosphate (1-18:1, 2-16:1) transport, cell envelope-ER membrane
   1-phosphatidyl-1D-myo-inositol 4-phosphate (1-18:1, 2-16:1) (s_3331) <-> 1-phosphatidyl-1D-myo-inositol 4-phosphate (1-18:1, 2-16:1) (s_3587)  (cytoplasm)

47. 1-phosphatidyl-1D-myo-inositol 4-phosphate (1-16:0, 2-18:1) transport, cell envelope-ER membrane
   1-phosphatidyl-1D-myo-inositol 4-phosphate (1-16:0, 2-18:1) (s_3333) <-> 1-phosphatidyl-1D-myo-inositol 4-phosphate (1-16:0, 2-18:1) (s_3588)  (cytoplasm)

48. 1-phosphatidyl-1D-myo-inositol 4-phosphate (1-16:1, 2-18:1) transport, cell envelope-ER membrane
   1-phosphatidyl-1D-myo-inositol 4-phosphate (1-16:1, 2-18:1) (s_3335) <-> 1-phosphatidyl-1D-myo-inositol 4-phosphate (1-16:1, 2-18:1) (s_3589)  (cytoplasm)

49. 1-phosphatidyl-1D-myo-inositol 4-phosphate (1-18:0, 2-18:1) transport, cell envelope-ER membrane
   1-phosphatidyl-1D-myo-inositol 4-phosphate (1-18:0, 2-18:1) (s_3337) <-> 1-phosphatidyl-1D-myo-inositol 4-phosphate (1-18:0, 2-18:1) (s_3590)  (cytoplasm)

50. 1-phosphatidyl-1D-myo-inositol 4-phosphate (1-18:1, 2-18:1) transport, cell envelope-ER membrane
   1-phosphatidyl-1D-myo-inositol 4-phosphate (1-18:1, 2-18:1) (s_3339) <-> 1-phosphatidyl-1D-myo-inositol 4-phosphate (1-18:1, 2-18:1) (s_3591)  (cytoplasm)

51. 1-phosphatidyl-1D-myo-inositol 4,5-bisphosphate (1-16:0, 2-16:1) transport, cell envelope-ER membrane
   1-phosphatidyl-1D-myo-inositol 4,5-bisphosphate (1-16:0, 2-16:1) (s_3408) <-> 1-phosphatidyl-1D-myo-inositol 4,5-bisphosphate (1-16:0, 2-16:1) (s_3608)  (cytoplasm)

52. 1-phosphatidyl-1D-myo-inositol 4,5-bisphosphate (1-16:1, 2-16:1) transport, cell envelope-ER membrane
   1-phosphatidyl-1D-myo-inositol 4,5-bisphosphate (1-16:1, 2-16:1) (s_3409) <-> 1-phosphatidyl-1D-myo-inositol 4,5-bisphosphate (1-16:1, 2-16:1) (s_3609)  (cytoplasm)

53. 1-phosphatidyl-1D-myo-inositol 4,5-bisphosphate (1-18:0, 2-16:1) transport, cell envelope-ER membrane
   1-phosphatidyl-1D-myo-inositol 4,5-bisphosphate (1-18:0, 2-16:1) (s_3410) <-> 1-phosphatidyl-1D-myo-inositol 4,5-bisphosphate (1-18:0, 2-16:1) (s_3610)  (cytoplasm)

54. 1-phosphatidyl-1D-myo-inositol 4,5-bisphosphate (1-18:1, 2-16:1) transport, cell envelope-ER membrane
   1-phosphatidyl-1D-myo-inositol 4,5-bisphosphate (1-18:1, 2-16:1) (s_3411) <-> 1-phosphatidyl-1D-myo-inositol 4,5-bisphosphate (1-18:1, 2-16:1) (s_3611)  (cytoplasm)

55. 1-phosphatidyl-1D-myo-inositol 4,5-bisphosphate (1-16:0, 2-18:1) transport, cell envelope-ER membrane
   1-phosphatidyl-1D-myo-inositol 4,5-bisphosphate (1-16:0, 2-18:1) (s_3412) <-> 1-phosphatidyl-1D-myo-inositol 4,5-bisphosphate (1-16:0, 2-18:1) (s_3612)  (cytoplasm)

56. 1-phosphatidyl-1D-myo-inositol 4,5-bisphosphate (1-16:1, 2-18:1) transport, cell envelope-ER membrane
   1-phosphatidyl-1D-myo-inositol 4,5-bisphosphate (1-16:1, 2-18:1) (s_3413) <-> 1-phosphatidyl-1D-myo-inositol 4,5-bisphosphate (1-16:1, 2-18:1) (s_3613)  (cytoplasm)

57. 1-phosphatidyl-1D-myo-inositol 4,5-bisphosphate (1-18:0, 2-18:1) transport, cell envelope-ER membrane
   1-phosphatidyl-1D-myo-inositol 4,5-bisphosphate (1-18:0, 2-18:1) (s_3414) <-> 1-phosphatidyl-1D-myo-inositol 4,5-bisphosphate (1-18:0, 2-18:1) (s_3614)  (cytoplasm)

58. 1-phosphatidyl-1D-myo-inositol 4,5-bisphosphate (1-18:1, 2-18:1) transport, cell envelope-ER membrane
   1-phosphatidyl-1D-myo-inositol 4,5-bisphosphate (1-18:1, 2-18:1) (s_3415) <-> 1-phosphatidyl-1D-myo-inositol 4,5-bisphosphate (1-18:1, 2-18:1) (s_3615)  (cytoplasm)

59. zymosteryl palmitoleate transport, ER membrane-cell envelope
   zymosteryl palmitoleate (s_3446) <-> zymosteryl palmitoleate (s_3669)  (cytoplasm)

60. zymosteryl oleate transport, ER membrane-cell envelope
   zymosteryl oleate (s_3445) <-> zymosteryl oleate (s_3670)  (cytoplasm)

Genes: DRS2, NEO1